One subsystem of Model Exported from COBRA Toolbox (emilpaulitz/PCM), a genome-scale metabolic model of an organism or community that the file does not name: 3 reactions and 1 gene.

1. 5'-Deoxyadenosine phosphorylase
   Orthophosphate + 2 H+, proton + 5'-Deoxyadenosine → Adenine + 5-Deoxyribose-1-phosphate  (chloroplast)
   Genes: At5g53850

2. D-5-Deoxyribose 1-phosphate isomerase
   5-Deoxyribose-1-phosphate → 5-Deoxy-D-ribulose 1-phosphate  (chloroplast)
   Genes: At5g53850

3. 5-deoxy-D-ribulose 1-phosphate acetaldehyde-lyase (glycerone-phosphate-forming), EC 4.1.2.62
   5-Deoxy-D-ribulose 1-phosphate ⇌ 2 H+, proton + glycerone phosphate + Acetaldehyde  (chloroplast)
   Genes: At5g53850

Subsystem: 5'-Deoxyadenosine salvage